Tetrahydrobiopterin metabolism in Escherichia coli KTE136
Subsystem of AGORA2 Escherichia coli KTE136, a genome-scale metabolic model of Escherichia coli KTE136, version 2.01. It holds 3 reactions and 2 genes.

reaction | equation | compartment | EC | gene rule | PMID
6, 7-Dihydropteridine Reductase | 6,7-dihydrobiopterin + H+ + NADH → NAD+ + 5,6,7,8-tetrahydrobiopterin | cytosol | 1.5.1.34 | A1YO_RS16990 | -
GTP Cyclohydrolase I | GTP + H2O → 7,8-dihydroneopterin 3-triphosphate(4-) + Formate + H+ | cytosol | 3.5.4.16 | 1182719.3.2573_1.peg | -
NADPH:6, 7-Dihydropteridine Oxidoreductase Ec:1.5.1.34 | 6,7-dihydrobiopterin + H+ + NADPH → NADP+ + 5,6,7,8-tetrahydrobiopterin | cytosol | - | A1YO_RS16990 | -

Genes: A1YO_RS16990, 1182719.3.2573_1.peg